SRR9205724.asm1 (Gibbons-Lab/2021_microbiome_course_data): Oxidoreduction of electron transfer metabolites
Organism: an organism or community that the file does not name
3 reactions and 4 genes.
The model file names no subsystems; reactions are grouped by the subsystem or pathway that their identifiers have in BiGG, VMH, KEGG or MetaCyc, so a group may be only a fragment of its pathway.

reaction | equation | compartment | EC | gene rule | PMID
FNRR3 | Oxidized ferredoxin + Hydrogen → Reduced ferredoxin + 2 H+ | cytosol | - | k141_24_28 or k141_84_140 | -
NADH6: NADH dehydrogenase (ubiquinone-8 & 3.5 protons) | 4.5 H+ [cytosol] + NADH [cytosol] + Ubiquinone-8 [cytosol] → 3.5 H+ [extracellular space] + NAD+ [cytosol] + Ubiquinol-8 [cytosol] | several | 1.6.5.3 | k141_84_139 and k141_84_140 and k141_84_141 | -
SSCOARy: Succinyl-coA reductase (NADPH) | H+ + NADPH + Succinyl-CoA ⇌ CoA + NADP+ + Succinic semialdehyde | cytosol | 1.2.1.76 | - | -

Genes: k141_24_28, k141_84_140, k141_84_139, k141_84_141